One subsystem of AGORA2 Escherichia coli P0304816 9, a genome-scale metabolic model of Escherichia coli P0304816 9, version 2.01: 17 reactions and 9 genes.

- L-alanine + H+ + Pimeloyl-CoA <=> 8-Amino-7-oxononanoate + CO2 + CoA in the cytosol. 8-amino-7-oxononanoate synthase (EC 2.3.1.47), no gene assigned. MetaNetX MNXR733.
- 8-Amino-7-oxononanoate + S-Adenosyl-L-methionine <=> S-Adenosyl-4-methylthio-2-oxobutanoate + 7,8-Diaminononanoate in the cytosol. adenosylmethionine-8-amino-7-oxononanoate transaminase (EC 2.6.1.62), encoded by 1116185.3.900.peg. MetaNetX MNXR700.
- ATP + CO2 + 7,8-Diaminononanoate => ADP + Dethiobiotin + 3 H+ + phosphate in the cytosol. dethiobiotin synthase (EC 6.3.3.3), encoded by 1116185.3.1764.peg or 1116185.3.904.peg. MetaNetX MNXR1455.
- S-Adenosyl-L-methionine + Dethiobiotin + Sulfur => Biotin + 5-Deoxyadenosine + H+ + L-methionine in the cytosol. Biotin synthase (EC 2.8.1.6), encoded by 1116185.3.901.peg. MetaNetX MNXR81823.
- d-biotin d-sulfoxide + H+ + NADH => Biotin + H2O + NAD+ in the cytosol. Biotin sulfoxide reductase (EC 1.-.-.-), encoded by ECP03048169_RS19555. MetaNetX MNXR26767.
- d-biotin d-sulfoxide + H+ + NADPH => Biotin + H2O + NADP+ in the cytosol. Biotin sulfoxide reductase (EC 1.-.-.-), encoded by ECP03048169_RS19555. MetaNetX MNXR26768.
- Holocarboxylase (biotin covalent bound to Lys residue of apoC) + ATP + Bicarbonate => ADP + Carboxybiotin-carboxyl-carrier protein + H+ + phosphate in the cytosol. biotin-carboxyl-carrier-protein:carbon-dioxide ligase (ADP-forming), encoded by unknown gene and ECP03048169_RS25395 and ECP03048169_RS17785 and ECP03048169_RS17780.
- S-Adenosyl-L-methionine + Malonyl-CoA => S-Adenosyl-L-homocysteine + Malonyl-CoA methyl ester in the cytosol. Malonyl-CoA methyltransferase BioC (EC 2.1.1.197), no gene assigned.
- H+ + Malonyl-[acyl-carrier protein] + Malonyl-CoA methyl ester => 3-ketoglutaryl-ACP methyl ester + CO2 + CoA in the cytosol. Malonyl-CoA condensation catalyzed by FabH, no gene assigned.
- 3-ketoglutaryl-ACP methyl ester + H+ + NADPH => 3-hydroxyglutaryl-ACP methyl ester + NADP+ in the cytosol. 3-ketoacyl-ACP-reductase (FabG), no gene assigned.
- 3-hydroxyglutaryl-ACP methyl ester => Enoylglutaryl-ACP methyl ester + H2O in the cytosol. 3-hydroxyacyl-ACP-dehydratase (FabZ), no gene assigned.
- Enoylglutaryl-ACP methyl ester + H+ + NADPH => Glutaryl-ACP methyl ester + NADP+ in the cytosol. Enoyl-ACP-reductase (FabI), no gene assigned.
- Glutaryl-ACP methyl ester + H+ + Malonyl-[acyl-carrier protein] => 3-ketopimeloyl-ACP methyl ester + acyl carrier protein + CO2 in the cytosol. Glutaryl-ACP condensation catalyzed by FabB or FabF, no gene assigned.
- 3-ketopimeloyl-ACP methyl ester + H+ + NADPH => 3-hydroxypimeloyl-ACP methyl ester + NADP+ in the cytosol. 3-ketoacyl-ACP-reductase (FabG), no gene assigned.
- 3-hydroxypimeloyl-ACP methyl ester => Enoylpimeloyl-ACP methyl ester + H2O in the cytosol. 3-hydroxyacyl-ACP-dehydratase (FabZ), no gene assigned.
- Enoylpimeloyl-ACP methyl ester + H+ + NADPH => NADP+ + Pimeloyl-ACP methyl ester in the cytosol. Enoyl-ACP-reductase (FabI), no gene assigned.
- H2O + Pimeloyl-ACP methyl ester => H+ + methanol + Pimeloyl-ACP in the cytosol. Cleavage of ester from pimeloyl-ACP methyl ester (BioH) (EC 3.1.1.85), encoded by 1116185.3.3625_4.peg.

Genes: 1116185.3.900.peg, ECP03048169_RS19555, ECP03048169_RS25395, ECP03048169_RS17785, ECP03048169_RS17780, 1116185.3.901.peg, 1116185.3.1764.peg, 1116185.3.904.peg, 1116185.3.3625_4.peg

Subsystem: Biotin metabolism